# Cardiolipin Biosynthesis CL(8:0/17:0/i-20:0/a-21:0) (SMP0664688)

Organism: Rattus norvegicus
Category: Metabolite Pathway / Metabolic
Propagated by homology from SMP0224178

## Summary
Cardiolipin (CL) is an important component of the inner mitochondrial membrane where it constitutes about 20% of the total lipid composition. It is essential for the optimal function of numerous enzymes that are involved in mitochondrial energy metabolism (Wikipedia). Cardiolipin biosynthesis occurs mainly in the mitochondria, but there also exists an alternative synthesis route for CDP-diacylglycerol that takes place in the endoplasmic reticulum. This second route may supplement this pathway. All membrane-localized enzymes are coloured dark green in the image. First, dihydroxyacetone phosphate (or glycerone phosphate) from glycolysis is used by the cytosolic enzyme glycerol-3-phosphate dehydrogenase [NAD(+)] to synthesize sn-glycerol 3-phosphate. Second, the mitochondrial outer membrane enzyme glycerol-3-phosphate acyltransferase esterifies an acyl-group to the sn-1 position of sn-glycerol 3-phosphate to form 1-acyl-sn-glycerol 3-phosphate (lysophosphatidic acid or LPA). Third, the enzyme 1-acyl-sn-glycerol-3-phosphate acyltransferase converts LPA into phosphatidic acid (PA or 1,2-diacyl-sn-glycerol 3-phosphate) by esterifying an acyl-group to the sn-2 position of the glycerol backbone. PA is then transferred to the inner mitochondrial membrane to continue cardiolipin synthesis. Fourth, magnesium-dependent phosphatidate cytidylyltransferase catalyzes the conversion of PA into CDP-diacylglycerol. Fifth, CDP-diacylglycerol--glycerol-3-phosphate 3-phosphatidyltransferase synthesizes phosphatidylglycerophosphate (PGP). Sixth, phosphatidylglycerophosphatase and protein-tyrosine phosphatase dephosphorylates PGP to form phosphatidylglycerol (PG). Last, cardiolipin synthase catalyzes the synthesis of cardiolipin by transferring a phosphatidyl group from a second CDP-diacylglycerol to PG. It requires a divalent metal cation cofactor.

## References
PMID 15057822, PMID 22673903, PMID 15489334, PMID 15632090